Transport in an organism or community that the file does not name
Subsystem of 2015_06_04_meoh_model (marichards/methanococcus), a genome-scale metabolic model of an organism or community that the file does not name. It holds 48 reactions and 96 genes.
The model file names no subsystems; reactions are grouped by the subsystem or pathway that their identifiers have in BiGG, VMH, KEGG or MetaCyc, so a group may be only a fragment of its pathway.

reaction | equation | compartment | EC | gene rule | PMID
rxn05145_c0: Orthophosphate-ABC transport | H2O [cytosol] + ATP [cytosol] + Phosphate [extracellular space] -> H [cytosol] + 2 Phosphate [cytosol] + ADP [cytosol] | several | 3.6.3.27, 3.A.1.7.-, 7.3.2.1 | mmp1098 and (mmp0345 or mmp1095) and mmp1097 and mmp1096 and mmp1099 | -
rxn05596_c0: potassium transport out via proton antiport | H [extracellular space] + K [cytosol] <-> H [cytosol] + K [extracellular space] | several | 2.A.37.-.- | mmp0027 or mmp0484 or mmp1430 or mmp1599 | -
rxn05171_c0: Nitrate-ABC transport | H2O [cytosol] + ATP [cytosol] + Nitrate [extracellular space] -> H [cytosol] + Phosphate [cytosol] + ADP [cytosol] + Nitrate [cytosol] | several | 3.6.3.26, 7.3.2.e | mmp1260 or mmp1197 or mmp1198 | -
rxn05221_c0: Na+:proline symport | Na [extracellular space] + L-Proline [extracellular space] <-> Na [cytosol] + L-Proline [cytosol] | several | - | (mmp1700 or mmp0220) or mmp0221 | -
rxn05313_c0: PIt8 | Phosphate [extracellular space] + 3 Na [extracellular space] <-> Phosphate [cytosol] + 3 Na [cytosol] | several | 2.A.58.-.- | mmp0666 | -
rxn05209_c0: Proton sodium antiport | 2 H [cytosol] + Na [extracellular space] <-> 2 H [extracellular space] + Na [cytosol] | several | - | mmp0100 or mmp0587 or mmp0679 or mmp0707 or mmp0864 | -
Eha/Ehb | Oxidizedferredoxin [cytosol] + 2 Na [extracellular space] + H2 [cytosol] <-> 2 H [cytosol] + Reducedferredoxin [cytosol] + 2 Na [cytosol] | several | - | (mmp1448 and mmp1449 and mmp1450 and mmp1451 and mmp1452 and mmp1453 and mmp1454 and mmp1455 and mmp1456 and mmp1457 and mmp1458 and mmp1459 and mmp1460 and mmp1461 and mmp1462 and mmp1463 and mmp1464 and mmp1465 and mmp1466 and mmp1467) or (mmp1621 and mmp1622 and mmp1623 and mmp1624 and mmp1625 and mmp1626 and mmp1627 and mmp1628 and mmp1629 and mmp1073 and mmp1074 and mmp1469 and mmp0400 and mmp1153) | -
rxn05215_c0: L-Alanine permease | Na [extracellular space] + L-Alanine [extracellular space] <-> L-Alanine [cytosol] + Na [cytosol] | several | - | mmp1511 | -
rxn13660_c0: D-Alanine permease | Na [extracellular space] + D-Alanine [extracellular space] <-> D-Alanine [cytosol] + Na [cytosol] | several | - | mmp1511 | -
rxn05165_c0: L-Proline-ABC transport | H2O [cytosol] + ATP [cytosol] + L-Proline [extracellular space] -> H [cytosol] + Phosphate [cytosol] + ADP [cytosol] + L-Proline [cytosol] | several | 3.6.3.22 | mmp0866 or mmp0867 or mmp0868 | -
rxn05172_c0: Taurine-ABC transport | H2O [cytosol] + ATP [cytosol] + Taurine [extracellular space] -> H [cytosol] + Phosphate [cytosol] + ADP [cytosol] + Taurine [cytosol] | several | 3.6.3.36, 3.A.1.17.- | mmp1260 or mmp1197 or mmp1198 | -
rxn05155_c0: L-Glutamine-ABC transport | H2O [cytosol] + ATP [cytosol] + L-Glutamine [extracellular space] -> H [cytosol] + Phosphate [cytosol] + ADP [cytosol] + L-Glutamine [cytosol] | several | 3.6.3.21, 7.4.2.1 | mmp1224 | -
rxn05181_c0: Betaine-ABC transport | H2O [cytosol] + ATP [cytosol] + BET [extracellular space] -> H [cytosol] + Phosphate [cytosol] + ADP [cytosol] + BET [cytosol] | several | 3.A.1.12.- | mmp0866 or mmp0867 or mmp0868 | -
rxn05201_c0: Hypoxanthine ion-coupled transport | H [extracellular space] + HYXN [extracellular space] <-> H [cytosol] + HYXN [cytosol] | several | - | mmp0681 or mmp0689 | -
rxn05555_c0: iron (II) transport via ABC system | H2O [cytosol] + ATP [cytosol] + Fe2 [extracellular space] -> H [cytosol] + Phosphate [cytosol] + ADP [cytosol] + Fe2 [cytosol] | several | - | mmp0630 | -
rxn10473_c0: chlorideion transport out via diffusion | Cl- [extracellular space] <-> Cl- [cytosol] | several | - | - | -
rxn05559_c0: formate transport in via proton symport | H [extracellular space] + Formate [extracellular space] <-> H [cytosol] + Formate [cytosol] | several | - | mmp1301 | -
rxn05527_c0: cytosine transport in via proton symport | H [extracellular space] + Cytosine [extracellular space] <-> H [cytosol] + Cytosine [cytosol] | several | - | mmp0789 | -
rxn05197_c0: Uracil ion-coupled transport | H [extracellular space] + Uracil [extracellular space] <-> H [cytosol] + Uracil [cytosol] | several | 2.A.40.-.- | mmp0681 or mmp0689 | -
rxn10474_c0: cobalt transport in/out via permease (no H+) | Co2 [cytosol] <-> Co2 [extracellular space] | several | - | mmp0711 or mmp1108 | -
rxn05177_c0: Thiamin-ABC transport | H2O [cytosol] + ATP [cytosol] + Thiamin [extracellular space] -> H [cytosol] + Phosphate [cytosol] + ADP [cytosol] + Thiamin [cytosol] | several | 7.6.2.p | mmp0110 or mmp1518 | -
rxn05667_c0: Urea transport via facilitate diffusion | Urea [extracellular space] <-> Urea [cytosol] | several | - | - | -
rxn05195_c0: Fe3+-ABC transport | H2O [cytosol] + ATP [cytosol] + fe3 [extracellular space] -> H [cytosol] + Phosphate [cytosol] + ADP [cytosol] + fe3 [cytosol] | several | 3.6.3.30, 7.2.2.e | (mmp0108 and mmp0109 and mmp0110) or (mmp0196 and mmp0197 and mmp0198) or (mmp1181 and mmp1182 and mmp1183) | -
rxn05319_c0: H2Ot5 | H2O [cytosol] -> H2O [extracellular space] | several | - | - | -
rxn05467_c0: CO2 transport via diffusion | CO2 [extracellular space] <-> CO2 [cytosol] | several | - | - | -
rxn13918_c0: zinc transport out via ABC system | H [cytosol] + Phosphate [cytosol] + ADP [cytosol] + Zn2 [extracellular space] -> H2O [cytosol] + ATP [cytosol] + Zn2 [cytosol] | several | 3.6.3.5, 7.2.2.j | - | -
rxn13160_c0: Fatty acid permease | ddca [extracellular space] -> ddca [cytosol] | several | - | - | -
rxn10181_c0: NMN permease | Nicotinamide_ribonucleotide [extracellular space] -> Nicotinamide_ribonucleotide [cytosol] | several | - | - | -
rxn05255_c0: FOLt | H [extracellular space] + Folate [extracellular space] -> H [cytosol] + Folate [cytosol] | several | - | - | -
rxn10481_c0: Copper transport via ABC system | H2O [cytosol] + ATP [cytosol] + Cu2 [extracellular space] -> H [cytosol] + Phosphate [cytosol] + ADP [cytosol] + Cu2 [cytosol] | several | - | mmp1165 or mmp1641 | -
rxn09659_c0: spermine irreversible uniport | Spermine [extracellular space] -> Spermine [cytosol] | several | - | - | -
rxn05618_c0: manganese transport in via proton symport | H [extracellular space] + Mn2 [extracellular space] -> H [cytosol] + Mn2 [cytosol] | several | 2.A.55.-.- | - | -
rxn05513_c0: calcium efflux  via ABC system | H [cytosol] + Phosphate [cytosol] + ADP [cytosol] + Ca2 [extracellular space] -> H2O [cytosol] + ATP [cytosol] + Ca2 [cytosol] | several | 3.6.3.-, 3.6.3.8, 7.2.2.h | mmp0510 or mmp0720 | -
rxn13781_c0: Dephospho-CoA transporter | 2 H [extracellular space] + Dephospho-CoA [extracellular space] -> 2 H [cytosol] + Dephospho-CoA [cytosol] | several | - | - | -
rxn09668_c0: Octadecenoate (n-C18:1) transport in via uniport | octadecenoate [extracellular space] -> octadecenoate [cytosol] | several | - | - | -
rxn10449_c0: Cobinamide transport via ABC system | H2O [cytosol] + ATP [cytosol] + Cobinamide [extracellular space] -> H [cytosol] + Phosphate [cytosol] + ADP [cytosol] + Cobinamide [cytosol] | several | 7.6.2.g | - | -
rxn10161_c0: Octadecanoate transport via proton symport | H [extracellular space] + Octadecanoate (n-C18:0) [extracellular space] -> H [cytosol] + Octadecanoate (n-C18:0) [cytosol] | several | - | - | -
rxn09677_c0: oxidized glutathione irreversible uniport | Oxidized_glutathione [extracellular space] -> Oxidized_glutathione [cytosol] | several | - | - | -
rxn10163_c0: Tetradecanoate transport via proton symport | H [extracellular space] + Myristic_acid [extracellular space] -> H [cytosol] + Myristic_acid [cytosol] | several | - | - | -
rxn05466_c0: Ammonia transport via diffusion | NH3 [extracellular space] -> NH3 [cytosol] | several | - | mmp0068 and mmp0065 | -
ACT: Acetate transport | Acetate [extracellular space] <-> Acetate [cytosol] | several | - | - | -
rxn10577_c0: Nitrogen exchange, diffusion | N2 [extracellular space] <-> N2 [cytosol] | several | - | - | -
rxn10541_c0: h2s transport (diffusion) | H2S [extracellular space] <-> H2S [cytosol] | several | - | - | -
rxn05174_c0: Nickel-ABC transport | H2O [cytosol] + ATP [cytosol] + Ni2 [extracellular space] -> H [cytosol] + Phosphate [cytosol] + ADP [cytosol] + Ni2 [cytosol] | several | 3.6.3.24, 7.2.2.i | - | -
rxn10480_c0: CO transporter via diffusion | CO [cytosol] <-> CO [extracellular space] | several | - | - | -
Mot: ATP-Dependent Molybdenum transport | H2O [cytosol] + ATP [cytosol] + Mo [extracellular space] <-> H [cytosol] + Phosphate [cytosol] + ADP [cytosol] + Molybdenum [cytosol] | several | - | (mmp0205 and mmp0206 and mmp0207) or (mmp0504 and mmp0505 and mmp0506) or (mmp0514 and mmp0515 and mmp0516) or (mmp1650 and mmp1651 and mmp1652) | -
rxn05616_c0: magnesium transport in/out via permease (no H+) | Mg [cytosol] <-> Mg [extracellular space] | several | 1.A.35.-.- | mmp0711 or mmp1108 | -
rxn10571_c0: magnesium transport via ABC system | H2O [cytosol] + Mg [extracellular space] + ATP [cytosol] -> H [cytosol] + Mg [cytosol] + Phosphate [cytosol] + ADP [cytosol] | several | 3.6.3.2, 7.2.2.m | - | -